Pathway: Ether lipid metabolism - Acinetobacter baumannii AB031
KEGG pathway abaa00565
Organism: Acinetobacter baumannii AB031 (Prokaryotes > Bacteria > other Gammaproteobacteria > Acinetobacter)
The steps and any description are KEGG's general ones. This genome's genes are matched to them by orthology.
Class: Metabolism > Lipid metabolism

Reactions:
* O-1-Alk-1-enyl-2-acyl-sn-glycero-3-phosphoethanolamine => 1-(1-Alkenyl)-sn-glycero-3-phosphoethanolamine. O-1-Alk-1-enyl-2-acyl-sn-glycero-3-phosphoethanolamine + H2O <=> 1-(1-Alkenyl)-sn-glycero-3-phosphoethanolamine + Carboxylate (R07379, EC 3.1.1.4). Catalysed by phospholipase A1/A2: IX88_11770.
* O-1-Alk-1-enyl-2-acyl-sn-glycero-3-phosphoethanolamine => 1-Alkenyl-2-acylglycerol. O-1-Alk-1-enyl-2-acyl-sn-glycero-3-phosphoethanolamine + H2O <=> 1-Alkenyl-2-acylglycerol + Ethanolamine phosphate (R07381, EC 3.1.4.3). Catalysed by phospholipase C: IX88_02540, IX88_12760.
* 1-Radyl-2-acyl-sn-glycero-3-phosphocholine => 1-Organyl-2-lyso-sn-glycero-3-phosphocholine. 1-Radyl-2-acyl-sn-glycero-3-phosphocholine + H2O <=> 1-Organyl-2-lyso-sn-glycero-3-phosphocholine + Carboxylate (R07387, EC 3.1.1.4). Catalysed by phospholipase A1/A2: IX88_11770.
